RA7 (SystemsBioinformatics/pub-data): D-glucarate degradation I
Organism: Pseudomonas putida KT2440
3 reactions and 4 genes.

- D-glucarate → 5-dehydro-4-deoxy-D-glucarate + H2O in the system. D-glucarate dehydratase (EC 4.2.1.40), encoded by PP_4757.
- NADH-P-OR-NOP + H+ + tartronate semialdehyde → D-glycerate + NAD(P)+ in the system. tartronate semialdehyde reductase (EC 1.1.1.60), encoded by PP_1143.
- ATP + D-glycerate → 2-phospho-D-glycerate + ADP + H+ in the system. glycerate 2-kinase (EC 2.7.1.165), encoded by PP_3178 or PP_4300.